# Cardiolipin Biosynthesis CL(12:0/14:0/18:1(11Z)/24:0) (PW006278)

Organism: Saccharomyces cerevisiae S288C
Source: YMDB

## Reactions of these enzymes among the pathway's metabolites
1. PA(12:0/14:0) + Hydrogen Ion + Cytidine triphosphate => Pyrophosphate + CDP-DG(12:0/14:0); enzyme: Phosphatidate cytidylyltransferase (CDS1), Phosphatidate cytidylyltransferase, mitochondrial (TAM41)
2. CDP-DG(12:0/14:0) + Glycerol 3-phosphate => PGP(16:0/16:0) + Hydrogen Ion + Cytidine monophosphate; enzyme: CDP-diacylglycerol--glycerol-3-phosphate 3-phosphatidyltransferase (PGS1)
3. PGP(16:0/16:0) + water => phosphate + PG(16:0/16:0); enzyme: Phosphatidylglycerophosphatase GEP4, mitochondrial (GEP4)
4. PG(16:0/16:0) + CDP-DG(18:1(11Z)/24:0) => Cytidine monophosphate + Hydrogen Ion + CL(12:0/14:0/18:1(11Z)/24:0); enzyme: Cardiolipin synthase (CRD1)
5. CL(12:0/14:0/18:1(11Z)/24:0) => 1-MLCL(0:0/16:0/16:0/16:0); enzyme: Cld1p (N1P9W4)
6. 2-MLCL(16:0/16:0/16:0/0:0) => CL(12:0/14:0/18:1(11Z)/24:0); enzyme: Taz1p (N1NWI7)

## Proteins
Probable 1-acyl-sn-glycerol-3-phosphate acyltransferase (SLC1, YDL052C, P33333); Glycerol-3-phosphate O-acyltransferase 1 (GPT1, YBL011W, P32784); Glycerol-3-phosphate O-acyltransferase 2 (GPT2, YKR067W, P36148); Lysophospholipid acyltransferase (ALE1, YOR175C, Q08548); CDP-diacylglycerol--glycerol-3-phosphate 3-phosphatidyltransferase (PGS1, YCL004W, P25578); Phosphatidate cytidylyltransferase (CDS1, YBR029C, P38221); Cardiolipin synthase (CRD1, YDL142C, Q07560); Lipase 5 (TGL5, YOR081C, Q12043); Lipase 4 (TGL4, YKR089C, P36165); Phosphatidylglycerophosphatase GEP4, mitochondrial (GEP4, YHR100C, P38812); Taz1p (N1NWI7); Cld1p (N1P9W4); Mitochondrial distribution and morphology protein 35 (MDM35, YKL053C-A, O60200); Mitochondrial distribution and morphology protein 10 (MDM10, YAL010C, P18409); Maintenance of mitochondrial morphology protein 1 (MMM1, YLL006W, P41800); Mitochondrial distribution and morphology protein 34 (MDM34, YGL219C, P53083); Phosphatidate cytidylyltransferase, mitochondrial (TAM41, YGR046W, P53230); Protein UPS1, mitochondrial (UPS1, YLR193C, Q05776); Lysophosphatidic acid:oleoyl-CoA acyltransferase 1 (LOA1, YPR139C, Q06508); Mitochondrial distribution and morphology protein 12 (MDM12, YOL009C, Q92328)

## Metabolites
Coenzyme A; Glycerol 3-phosphate; Pyrophosphate; LPA(16:0/0:0); Cytidine triphosphate; Palmityl-CoA; Dihydroxyacetone phosphate; Cytidine monophosphate; NADPH; NADP; hexadec-2-enoyl-CoA; palmitoyl-CoA; hydron; water; phosphate; PA(16:0/16:1(9Z)); CL(12:0/14:0/18:1(11Z)/24:0); 1-MLCL(0:0/16:0/16:0/16:0); 2-MLCL(16:0/16:0/16:0/0:0); CDP-DG(12:0/14:0); CDP-DG(18:1(11Z)/24:0); PA(12:0/14:0); PGP(16:0/16:0); PG(16:0/16:0); Glycerone phosphate